A KEGG organism pathway
Organism: Klebsiella sp. M5al (Prokaryotes > Bacteria > Enterobacteria > Klebsiella)
Derived from the reference map by orthology, which does not show that the pathway is active here.
Only part of this genome's gene assignments is listed here.

[Genes]
* BWI76_25715: DNA-directed RNA polymerase subunit alpha [K03040; EC 2.7.7.6]
* BWI76_01500: DNA-directed RNA polymerase subunit beta [K03043; EC 2.7.7.6]
* BWI76_01505: DNA-directed RNA polymerase subunit beta' [K03046; EC 2.7.7.6]
* BWI76_27425: DNA-directed RNA polymerase subunit omega [K03060; EC 2.7.7.6]

The pathway described above: RNA polymerase - Klebsiella sp. M5al
KEGG pathway klm03020
Class: Genetic Information Processing > Transcription
